One subsystem of AGORA 1.03 Clostridium saccharoperbutylacetonicum N1-4(HMT), a genome-scale metabolic model of Clostridium saccharoperbutylacetonicum N1-4(HMT): 179 reactions and 244 genes (part 2 of 2).

- Glycine [extracellular space] + H+ [extracellular space] <=> Glycine [cytosol] + H+ [cytosol]. Glycine Reversible Transport via Proton Symport, encoded by g.32397.CDS.2059 or g.32397.CDS.4524 or g.32397.CDS.3943.
- Reduced glutathione [extracellular space] => Reduced glutathione [cytosol]. glutathione transport, no gene assigned.
- Guanine [extracellular space] + H+ [extracellular space] => Guanine [cytosol] + H+ [cytosol]. guanine transport in via proton symport, no gene assigned.
- H2O [extracellular space] <=> H2O [cytosol]. H2O Transport via Diffusion, encoded by unknown gene.
- Hydrogen sulfide [extracellular space] <=> Hydrogen sulfide [cytosol]. h2s transport (diffusion), no gene assigned.
- Hydrogen [cytosol] <=> Hydrogen [extracellular space]. hydrogen transport, no gene assigned.
- ATP [cytosol] + H2O [cytosol] + Protoheme [extracellular space] => ADP [cytosol] + H+ [cytosol] + Protoheme [cytosol] + phosphate [cytosol]. Heme transport via ABC system (EC 3.6.3.41), encoded by unknown gene.
- ATP [cytosol] + H2O [cytosol] + hexanesulfonate [extracellular space] => ADP [cytosol] + H+ [cytosol] + hexanesulfonate [cytosol] + phosphate [cytosol]. hexanesulfonate transport via ABC system, encoded by unknown gene and (g.32397.CDS.1702 or g.32397.CDS.1449) and g.32397.CDS.1294.
- ATP [cytosol] + H2O [cytosol] + Hg2+ [cytosol] => ADP [cytosol] + H+ [cytosol] + Hg2+ [extracellular space] + phosphate [cytosol]. Mercury (Hg+2) ABC transporter, encoded by g.32397.CDS.5886.
- H+ [extracellular space] + L-histidine [extracellular space] <=> H+ [cytosol] + L-histidine [cytosol]. L-histidine reversible transport via proton symport, no gene assigned.
- ATP [cytosol] + H2O [cytosol] + potassium [extracellular space] => ADP [cytosol] + H+ [extracellular space] + potassium [cytosol] + phosphate [cytosol]. H+/K+ Gastric/Non-Gastric P-ATPase And ABC ATPase (EC 3.6.3.10, 3.6.3.12), encoded by g.32397.CDS.38 or g.32397.CDS.499 or g.32397.CDS.784.
- potassium [extracellular space] <=> potassium [cytosol]. potassium transport via uniport reversible (facilitated diffusion), encoded by g.32397.CDS.5542.
- Hypoxanthine [extracellular space] <=> Hypoxanthine [cytosol]. Hypoxanthine Transport, encoded by g.32397.CDS.3984.
- ATP [cytosol] + H2O [cytosol] + L-isoleucine [extracellular space] => ADP [cytosol] + H+ [cytosol] + L-isoleucine [cytosol] + phosphate [cytosol]. L-isoleucine transport via ABC system, encoded by (g.32397.CDS.5784 or g.32397.CDS.4542 or g.32397.CDS.3007) or (g.32397.CDS.3150 or g.32397.CDS.4366 or g.32397.CDS.2219 or g.32397.CDS.5396) or (g.32397.CDS.5040 or g.32397.CDS.4813 or g.32397.CDS.3261) or (g.32397.CDS.4672 or g.32397.CDS.3807 or g.32397.CDS.5174) or (g.32397.CDS.4877 or g.32397.CDS.5354 or g.32397.CDS.2937).
- H+ [extracellular space] + L-isoleucine [extracellular space] <=> H+ [cytosol] + L-isoleucine [cytosol]. L-isoleucine reversible transport via proton symport, encoded by g.32397.CDS.3137.
- ATP [cytosol] + H2O [cytosol] + Chicory inulin, 30 monosaccharide units (29 fru, 1 glc) on average [extracellular space] => ADP [cytosol] + H+ [cytosol] + Chicory inulin, 30 monosaccharide units (29 fru, 1 glc) on average [cytosol] + phosphate [cytosol]. Inulin import through ABC transport system, no gene assigned.
- ATP [cytosol] + H2O [cytosol] + Isethionic acid [extracellular space] => ADP [cytosol] + H+ [cytosol] + Isethionic acid [cytosol] + phosphate [cytosol]. isethionate transport via ABC system, encoded by g.32397.CDS.1294 and unknown gene and (g.32397.CDS.1449 or g.32397.CDS.1702).
- ATP [cytosol] + H2O [cytosol] + Lactose [extracellular space] => ADP [cytosol] + H+ [cytosol] + Lactose [cytosol] + phosphate [cytosol]. lactose transport via ABC system (import), no gene assigned.
- L-cysteate(1-) [extracellular space] + ATP [cytosol] + H2O [cytosol] => L-cysteate(1-) [cytosol] + ADP [cytosol] + H+ [cytosol] + phosphate [cytosol]. L-cysteate transport via ABC system, encoded by g.32397.CDS.1294 and (g.32397.CDS.1449 or g.32397.CDS.1702) and unknown gene.
- ATP [cytosol] + H2O [cytosol] + L-leucine [extracellular space] => ADP [cytosol] + H+ [cytosol] + L-leucine [cytosol] + phosphate [cytosol]. L-leucine transport via ABC system, encoded by (g.32397.CDS.3007 or g.32397.CDS.4542 or g.32397.CDS.5784) or (g.32397.CDS.4366 or g.32397.CDS.5396 or g.32397.CDS.2219 or g.32397.CDS.3150) or (g.32397.CDS.5040 or g.32397.CDS.4813 or g.32397.CDS.3261) or (g.32397.CDS.4672 or g.32397.CDS.5174 or g.32397.CDS.3807) or (g.32397.CDS.2937 or g.32397.CDS.5354 or g.32397.CDS.4877).
- H+ [extracellular space] + L-leucine [extracellular space] <=> H+ [cytosol] + L-leucine [cytosol]. L-leucine reversible transport via proton symport, encoded by g.32397.CDS.3137.
- H+ [extracellular space] + L-lysinium(1+) [extracellular space] <=> H+ [cytosol] + L-lysinium(1+) [cytosol]. L-lysine reversible transport via proton symport, encoded by g.32397.CDS.231 or g.32397.CDS.2319.
- ATP [cytosol] + H2O [cytosol] + Maltohexaose [extracellular space] => ADP [cytosol] + H+ [cytosol] + Maltohexaose [cytosol] + phosphate [cytosol]. maltohexaose transport via ABC system, encoded by (g.32397.CDS.2263 or g.32397.CDS.5106 or g.32397.CDS.343) or (g.32397.CDS.5763 or g.32397.CDS.640) or g.32397.CDS.1462 or (g.32397.CDS.2250 or g.32397.CDS.5214).
- ATP [cytosol] + H2O [cytosol] + maltotriose [extracellular space] => ADP [cytosol] + H+ [cytosol] + maltotriose [cytosol] + phosphate [cytosol]. Maltotriose transport via ABC system (EC 3.6.3), encoded by (g.32397.CDS.5214 or g.32397.CDS.2250) and g.32397.CDS.1462 and (g.32397.CDS.5763 or g.32397.CDS.640) and (g.32397.CDS.5106 or g.32397.CDS.2263 or g.32397.CDS.343).
- ATP [cytosol] + H2O [cytosol] + Maltose [extracellular space] => ADP [cytosol] + H+ [cytosol] + Maltose [cytosol] + phosphate [cytosol]. maltose transport via ABC system (EC 3.6.3.19), encoded by g.32397.CDS.1462 or ((g.32397.CDS.4641 or g.32397.CDS.5205) and g.32397.CDS.5637 and g.32397.CDS.5410) or (g.32397.CDS.1462 or g.32397.CDS.5143) or ((g.32397.CDS.2250 or g.32397.CDS.5214) and (g.32397.CDS.2263 or g.32397.CDS.5106 or g.32397.CDS.343) and (g.32397.CDS.5763 or g.32397.CDS.640)).
- Maltose [extracellular space] + Phosphoenolpyruvate [cytosol] => Maltose 6-phosphate [cytosol] + pyruvate [cytosol]. maltose transport via PEP:Pyr PTS, encoded by g.32397.CDS.790 and (g.32397.CDS.5072 or g.32397.CDS.1891 or g.32397.CDS.5527 or g.32397.CDS.5112) and g.32397.CDS.1541 and (g.32397.CDS.5527 or g.32397.CDS.5072 or g.32397.CDS.1891 or g.32397.CDS.5112).
- ATP [cytosol] + H2O [cytosol] + D-Mannose [extracellular space] => ADP [cytosol] + H+ [cytosol] + D-Mannose [cytosol] + phosphate [cytosol]. mannose transport via ABC transporter, no gene assigned.
- D-Mannose [extracellular space] + Phosphoenolpyruvate [cytosol] => D-Mannose 6-phosphate [cytosol] + pyruvate [cytosol]. D-mannose transport via PEP:Pyr PTS, encoded by (g.32397.CDS.4921 or g.32397.CDS.5335) or (g.32397.CDS.1541 and (g.32397.CDS.4983 or g.32397.CDS.5057) and g.32397.CDS.790 and (g.32397.CDS.5673 or g.32397.CDS.5141) and (g.32397.CDS.5482 or g.32397.CDS.5141)).
- ATP [cytosol] + H2O [cytosol] + Melibiose [extracellular space] => ADP [cytosol] + H+ [cytosol] + Melibiose [cytosol] + phosphate [cytosol]. melibiose transport via ABC system (import), no gene assigned.
- H+ [extracellular space] + Melibiose [extracellular space] <=> H+ [cytosol] + Melibiose [cytosol]. Melibiose transport in via symport, reversible, encoded by g.32397.CDS.3544.
- methanol [extracellular space] <=> methanol [cytosol]. Methanol Diffusion, no gene assigned.
- ATP [cytosol] + H2O [cytosol] + L-methionyl-L-alanine [extracellular space] => ADP [cytosol] + H+ [cytosol] + L-methionyl-L-alanine [cytosol] + phosphate [cytosol]. L-methionyl-L-alanine transport via ABC system, encoded by (g.32397.CDS.660 or g.32397.CDS.5810 or g.32397.CDS.2130 or g.32397.CDS.1230 or g.32397.CDS.1208) or (g.32397.CDS.1820 or g.32397.CDS.978 or g.32397.CDS.2662 or g.32397.CDS.5132) or (g.32397.CDS.5022 or g.32397.CDS.2304 or g.32397.CDS.1089 or g.32397.CDS.687 or g.32397.CDS.1077) or g.32397.CDS.280 or (g.32397.CDS.159 or g.32397.CDS.2619 or g.32397.CDS.1676 or g.32397.CDS.1700 or g.32397.CDS.5742).
- ATP [cytosol] + H2O [cytosol] + D-Methionine [extracellular space] => ADP [cytosol] + H+ [cytosol] + D-Methionine [cytosol] + phosphate [cytosol]. D-methionine transport via ABC system, encoded by unknown gene and (g.32397.CDS.993 or g.32397.CDS.5099 or g.32397.CDS.2545) and (g.32397.CDS.1025 or g.32397.CDS.5322 or g.32397.CDS.2264).
- ATP [cytosol] + H2O [cytosol] + L-Methionine Sulfoxide [extracellular space] => ADP [cytosol] + H+ [cytosol] + L-Methionine Sulfoxide [cytosol] + phosphate [cytosol]. L-methionine S-oxide transport via ABC system, encoded by (g.32397.CDS.2545 or g.32397.CDS.5099 or g.32397.CDS.993) and (g.32397.CDS.1025 or g.32397.CDS.5322 or g.32397.CDS.2264) and unknown gene.
- L-Methionine Sulfoxide + Reduced thioredoxin <=> H2O + L-methionine + Oxidized thioredoxin in the cytosol. L-methionine-S-oxide reductase, reversible, encoded by g.32397.CDS.793.
- H+ [extracellular space] + L-methionine [extracellular space] <=> H+ [cytosol] + L-methionine [cytosol]. L-methionine reversible transport via proton symport, no gene assigned.
- ATP [cytosol] + H2O [cytosol] + L-methionine-R-sulfoxide [extracellular space] => ADP [cytosol] + H+ [cytosol] + L-methionine-R-sulfoxide [cytosol] + phosphate [cytosol]. L-methionine R-oxide transport via ABC system, encoded by (g.32397.CDS.5099 or g.32397.CDS.2545 or g.32397.CDS.993) and (g.32397.CDS.1025 or g.32397.CDS.5322 or g.32397.CDS.2264) and unknown gene.
- ATP [cytosol] + H2O [cytosol] + L-methionine [extracellular space] => ADP [cytosol] + H+ [cytosol] + L-methionine [cytosol] + phosphate [cytosol]. L-methionine transport via ABC system, encoded by (g.32397.CDS.5322 or g.32397.CDS.2264 or g.32397.CDS.1025) and (g.32397.CDS.5099 or g.32397.CDS.2545 or g.32397.CDS.993) and unknown gene.
- Menaquinone 7 [extracellular space] => Menaquinone 7 [cytosol]. Menaquinone secretion (menaquinone 7), encoded by unknown gene.
- D-Mannitol [extracellular space] + Phosphoenolpyruvate [cytosol] => D-Mannitol 1-phosphate [cytosol] + pyruvate [cytosol]. mannitol transport via PEP:Pyr PTS, encoded by g.32397.CDS.2014 and g.32397.CDS.1541 and g.32397.CDS.2178 and g.32397.CDS.790 and g.32397.CDS.2014.
- H+ [extracellular space] + Mn2+ [extracellular space] => H+ [cytosol] + Mn2+ [cytosol]. manganese transport in via proton symport, encoded by g.32397.CDS.1554 or g.32397.CDS.4628.
- ATP [cytosol] + H2O [cytosol] + Molybdate [extracellular space] => ADP [cytosol] + H+ [cytosol] + Molybdate [cytosol] + phosphate [cytosol]. molybdate transport via ABC system (EC 3.6.3.29), encoded by g.32397.CDS.3594.
- ATP [cytosol] + H2O [cytosol] + 3-(n-Morpholino)Propanesulfonic Acid [extracellular space] => ADP [cytosol] + H+ [cytosol] + 3-(n-Morpholino)Propanesulfonic Acid [cytosol] + phosphate [cytosol]. MOPS transport via ABC system, encoded by g.32397.CDS.1294 and (g.32397.CDS.1702 or g.32397.CDS.1449) and unknown gene.
- ATP [cytosol] + H2O [cytosol] + methanesulfonate [extracellular space] => ADP [cytosol] + H+ [cytosol] + methanesulfonate [cytosol] + phosphate [cytosol]. methanesulfonate transport via ABC system (periplasm), encoded by (g.32397.CDS.1449 or g.32397.CDS.1702) and unknown gene and g.32397.CDS.1294.
- Nitrogen [extracellular space] <=> Nitrogen [cytosol]. Nitrogen transport, diffusion, no gene assigned.
- H+ [cytosol] + Nicotinate [cytosol] <=> H+ [extracellular space] + Nicotinate [extracellular space]. Nicotinic acid transport by proton symport reversible, no gene assigned.
- H+ [extracellular space] + Sodium [cytosol] <=> H+ [cytosol] + Sodium [extracellular space]. Sodium Proton Antiporter (H:Na Is 1:1), encoded by g.32397.CDS.2769 or g.32397.CDS.4173 or (unknown gene and g.32397.CDS.4173).
- Ammonium [extracellular space] <=> Ammonium [cytosol]. Transport of Ammonium ion, encoded by g.32397.CDS.4927 or g.32397.CDS.4067 or g.32397.CDS.1671 or g.32397.CDS.3217.
- ATP [cytosol] + H2O [cytosol] + nickel [extracellular space] => ADP [cytosol] + H+ [cytosol] + nickel [cytosol] + phosphate [cytosol]. nickel transport via ABC system (EC 3.6.3.24), encoded by g.32397.CDS.4437.
- H+ [extracellular space] + Nitrite [extracellular space] <=> H+ [cytosol] + Nitrite [cytosol]. nitrite transport in via proton symport, reversible, encoded by g.32397.CDS.3336.
- ATP [cytosol] + H2O [cytosol] + Nitrate [extracellular space] => ADP [cytosol] + H+ [cytosol] + Nitrate [cytosol] + phosphate [cytosol]. nitrate transport via ABC system, encoded by 931276.4.peg.4522.
- H+ [extracellular space] + Nitrate [extracellular space] => H+ [cytosol] + Nitrate [cytosol]. nitrate transport in via proton symport, encoded by g.32397.CDS.3336.
- O2 [extracellular space] <=> O2 [cytosol]. O2 Transport (Diffusion), encoded by unknown gene.
- ATP [cytosol] + H2O [cytosol] + Lead [cytosol] => ADP [cytosol] + H+ [cytosol] + Lead [extracellular space] + phosphate [cytosol]. Lead (Pb+2) ABC transporter, encoded by g.32397.CDS.5886.
- H+ [extracellular space] + L-phenylalanine [extracellular space] <=> H+ [cytosol] + L-phenylalanine [cytosol]. L-phenylalanine reversible transport via proton symport, no gene assigned.
- ATP [cytosol] + H2O [cytosol] + phosphate [extracellular space] => ADP [cytosol] + H+ [cytosol] + 2 phosphate [cytosol]. phosphate transport via ABC system (EC 3.6.3.27), encoded by g.32397.CDS.966 and g.32397.CDS.1065 and g.32397.CDS.1384 and g.32397.CDS.1165.
- H+ [extracellular space] + phosphate [extracellular space] <=> H+ [cytosol] + phosphate [cytosol]. Transport of Orthophosphate, encoded by g.32397.CDS.3411.
- propionate [cytosol] => propionate [extracellular space]. propionate transporter, irreversible, no gene assigned.
- H+ [cytosol] + Diphosphate [cytosol] => H+ [extracellular space] + Diphosphate [extracellular space]. Diphosphate export via proton symport, encoded by g.32397.CDS.3411.
- ATP [cytosol] + H2O [cytosol] + L-proline [extracellular space] => ADP [cytosol] + H+ [cytosol] + phosphate [cytosol] + L-proline [cytosol]. L-proline transport via ABC system, encoded by g.32397.CDS.4091.
- ATP [cytosol] + H2O [cytosol] + Pyridoxamine [extracellular space] => ADP [cytosol] + H+ [cytosol] + phosphate [cytosol] + Pyridoxamine [cytosol]. Pyridoxamine transport via ECF transporter, no gene assigned.
- ATP [cytosol] + H2O [cytosol] + Pyridoxine [extracellular space] => ADP [cytosol] + H+ [cytosol] + phosphate [cytosol] + Pyridoxine [cytosol]. Pyridoxine transport via ECF transporter, no gene assigned.
- ATP [cytosol] + H2O [cytosol] + Pyridoxal [extracellular space] => ADP [cytosol] + H+ [cytosol] + phosphate [cytosol] + Pyridoxal [cytosol]. Pyridoxal transport via ECF transporter, no gene assigned.
- ATP [cytosol] + H2O [cytosol] + Raffinose [extracellular space] => ADP [cytosol] + H+ [cytosol] + phosphate [cytosol] + Raffinose [cytosol]. raffinose transport via ABC system (import), no gene assigned.
- H+ [extracellular space] + Riboflavin [extracellular space] <=> H+ [cytosol] + Riboflavin [cytosol]. riboflavin transport in via proton symport reversible, encoded by g.32397.CDS.236.
- Phosphoenolpyruvate [cytosol] + Salicin [extracellular space] => pyruvate [cytosol] + Salicin 6-phosphate [cytosol]. salicin transport via PEP:Pyr PTS, encoded by g.32397.CDS.790 and (g.32397.CDS.2839 or g.32397.CDS.5829 or g.32397.CDS.4704 or g.32397.CDS.5295 or g.32397.CDS.2561 or g.32397.CDS.1842 or g.32397.CDS.137 or g.32397.CDS.3867) and g.32397.CDS.1541 and (g.32397.CDS.137 or g.32397.CDS.1842 or g.32397.CDS.3867 or g.32397.CDS.5829 or g.32397.CDS.2839 or g.32397.CDS.2561 or g.32397.CDS.4704 or g.32397.CDS.5295) and (g.32397.CDS.137 or g.32397.CDS.1842 or g.32397.CDS.3867 or g.32397.CDS.2839 or g.32397.CDS.5829 or g.32397.CDS.4704 or g.32397.CDS.5295 or g.32397.CDS.2561).
- Phosphoenolpyruvate [cytosol] + D-glucitol [extracellular space] => pyruvate [cytosol] + D-Sorbitol 6-phosphate [cytosol]. D sorbitol transport via PEPPyr PTS, encoded by unknown genes and g.32397.CDS.1541 and unknown gene and g.32397.CDS.790.
- H+ [extracellular space] + L-serine [extracellular space] <=> H+ [cytosol] + L-serine [cytosol]. L-serine reversible transport via proton symport, encoded by g.32397.CDS.4524 or g.32397.CDS.3943 or g.32397.CDS.2059.
- ATP [cytosol] + H2O [cytosol] + Siroheme [extracellular space] => ADP [cytosol] + H+ [cytosol] + phosphate [cytosol] + Siroheme [cytosol]. Siroheme transport via ABC system, no gene assigned.
- H+ [extracellular space] + sulfate [extracellular space] <=> H+ [cytosol] + sulfate [cytosol]. sulfate transport in via proton symport, encoded by g.32397.CDS.5203.
- H+ [extracellular space] + Succinate [extracellular space] <=> H+ [cytosol] + Succinate [cytosol]. succinate transport via proton symport, no gene assigned.
- Phosphoenolpyruvate [cytosol] + Sucrose [extracellular space] => pyruvate [cytosol] + Sucrose 6-phosphate [cytosol]. sucrose transport via PEP:Pyr PTS, encoded by g.32397.CDS.790 and g.32397.CDS.1541 and g.32397.CDS.5863 and g.32397.CDS.5863.
- ATP [cytosol] + H2O [cytosol] + sulfoacetate [extracellular space] => ADP [cytosol] + H+ [cytosol] + phosphate [cytosol] + sulfoacetate [cytosol]. sulfoacetate transport via ABC system, encoded by (g.32397.CDS.1449 or g.32397.CDS.1702) and unknown gene and g.32397.CDS.1294.
- ATP [cytosol] + H2O [cytosol] + sulfate [extracellular space] => ADP [cytosol] + H+ [cytosol] + phosphate [cytosol] + sulfate [cytosol]. sulfate transport via ABC system (EC 3.6.3.25), encoded by g.32397.CDS.3207 and g.32397.CDS.3586 and g.32397.CDS.3767 and g.32397.CDS.3515.
- ATP [cytosol] + H2O [cytosol] + Taurine [extracellular space] => ADP [cytosol] + H+ [cytosol] + phosphate [cytosol] + Taurine [cytosol]. taurine transport via ABC system (EC 3.6.3.36), encoded by ((g.32397.CDS.1702 or g.32397.CDS.1449) and unknown gene and g.32397.CDS.1294) or g.32397.CDS.1445 or g.32397.CDS.3965.
- H+ [cytosol] + Thiamin [extracellular space] <=> H+ [extracellular space] + Thiamin [cytosol]. Thiamine Transport in via Proton Antiport, encoded by unknown gene.
- H+ [extracellular space] + L-threonine [extracellular space] <=> H+ [cytosol] + L-threonine [cytosol]. L-threonine reversible transport via proton symport, no gene assigned.
- Phosphoenolpyruvate [cytosol] + Trehalose [extracellular space] => pyruvate [cytosol] + alpha,alpha-Trehalose 6-phosphate [cytosol]. trehalose transport via PEP:Pyr PTS (EC 2.7.1.69), encoded by g.32397.CDS.1541 and g.32397.CDS.2016 and g.32397.CDS.790 and g.32397.CDS.2016.
- H+ [extracellular space] + L-tryptophan [extracellular space] <=> H+ [cytosol] + L-tryptophan [cytosol]. L-tryptophan reversible transport via proton symport, encoded by g.32397.CDS.5349.
- ATP [cytosol] + H2O [cytosol] + thiosulfate(2-) [extracellular space] => ADP [cytosol] + H+ [cytosol] + phosphate [cytosol] + thiosulfate(2-) [cytosol]. thiosulfate transport via ABC system (EC 3.6.3.25), encoded by g.32397.CDS.3767 or g.32397.CDS.3207.
- H+ [extracellular space] + L-tyrosine [extracellular space] <=> H+ [cytosol] + L-tyrosine [cytosol]. L-tyrosine reversible transport via proton symport, no gene assigned.
- H+ [extracellular space] + uracil [extracellular space] <=> H+ [cytosol] + uracil [cytosol]. uracil transport in via proton symport reversible, encoded by g.32397.CDS.2020.
- ATP [cytosol] + H2O [cytosol] + L-valine [extracellular space] => ADP [cytosol] + H+ [cytosol] + phosphate [cytosol] + L-valine [cytosol]. L-valine transport via ABC system, encoded by (g.32397.CDS.3007 or g.32397.CDS.4542 or g.32397.CDS.5784) or (g.32397.CDS.4366 or g.32397.CDS.2219 or g.32397.CDS.5396 or g.32397.CDS.3150) or (g.32397.CDS.4813 or g.32397.CDS.3261 or g.32397.CDS.5040) or (g.32397.CDS.5174 or g.32397.CDS.3807 or g.32397.CDS.4672) or (g.32397.CDS.4877 or g.32397.CDS.5354 or g.32397.CDS.2937).
- H+ [extracellular space] + L-valine [extracellular space] <=> H+ [cytosol] + L-valine [cytosol]. L-valine reversible transport via proton symport, encoded by g.32397.CDS.3137.
- ATP [cytosol] + H2O [cytosol] + aldehydo-D-xylose [extracellular space] => ADP [cytosol] + H+ [cytosol] + phosphate [cytosol] + aldehydo-D-xylose [cytosol]. D-xylose transport via ABC system, encoded by g.32397.CDS.2841 and g.32397.CDS.2657 and unknown gene.
- aldehydo-D-xylose [extracellular space] <=> aldehydo-D-xylose [cytosol]. D-Xylose Reversible Transport, encoded by g.32397.CDS.5130 or g.32397.CDS.2055 or g.32397.CDS.2922 or g.32397.CDS.4893.
- ATP [cytosol] + H2O [cytosol] + Zinc [extracellular space] => ADP [cytosol] + H+ [cytosol] + phosphate [cytosol] + Zinc [cytosol]. zinc transport via ABC system (EC 3.6.3.5), encoded by g.32397.CDS.4040 and (g.32397.CDS.762 or g.32397.CDS.1931 or g.32397.CDS.5199) and g.32397.CDS.3990.
- L-glutamate(1-) [extracellular space] + Sodium [extracellular space] => L-glutamate(1-) [cytosol] + Sodium [cytosol]. Major Facilitator (Mfs) Tcdb:2.A.18.6.3, encoded by g.32397.CDS.2560.
- Chloride [extracellular space] <=> Chloride [cytosol]. Major Facilitator(MFS) TCDB:2.A.1.14.6, encoded by unknown gene.
- Co2+ [cytosol] <=> Co2+ [extracellular space]. cobalt transport in/out via permease (no H+), encoded by g.32397.CDS.2955 or g.32397.CDS.3708.
- ATP [cytosol] + Co2+ [extracellular space] + H2O [cytosol] => ADP [cytosol] + Co2+ [cytosol] + H+ [cytosol] + phosphate [cytosol]. Cobalt transport via ABC system, no gene assigned.
- ATP [cytosol] + Cu2+ [extracellular space] + H2O [cytosol] => ADP [cytosol] + Cu2+ [cytosol] + H+ [cytosol] + phosphate [cytosol]. Copper transport via ABC system (EC 3.6.3.4), encoded by g.32397.CDS.5886.
- ATP [cytosol] + Cu2+ [cytosol] + H2O [cytosol] => ADP [cytosol] + Cu2+ [extracellular space] + H+ [cytosol] + phosphate [cytosol]. Copper export via ATPase (EC 3.6.3, 3.6.3.4), encoded by g.32397.CDS.5886.
- 2 H+ [extracellular space] + (S)-lactate [cytosol] + (S)-malate(2-) [extracellular space] + Sodium [cytosol] <=> 2 H+ [cytosol] + (S)-lactate [extracellular space] + (S)-malate(2-) [cytosol] + Sodium [extracellular space]. malate-H+/na1[c]-lactate antiporter, encoded by g.32397.CDS.4431.
- H+ [extracellular space] + (S)-lactate [extracellular space] => H+ [cytosol] + (S)-lactate [cytosol]. L-lactate reversible transport via proton symport irreversible, encoded by g.32397.CDS.4293 or g.32397.CDS.282.
- H+ [cytosol] + (R)-lactate [extracellular space] + (S)-malate(2-) [cytosol] + Sodium [extracellular space] <=> H+ [extracellular space] + (R)-lactate [cytosol] + (S)-malate(2-) [extracellular space] + Sodium [cytosol]. Na+ lactate / malate H+ antiporter, encoded by g.32397.CDS.4431.
- (S)-malate(2-) [extracellular space] + Sodium [extracellular space] <=> (S)-malate(2-) [cytosol] + Sodium [cytosol]. na1[c]/malate symporter, encoded by g.32397.CDS.4431.
- ATP [cytosol] + H2O [cytosol] + magnesium [extracellular space] => ADP [cytosol] + H+ [cytosol] + magnesium [cytosol] + phosphate [cytosol]. magnesium transport via ABC system (EC 3.6.3.2), encoded by unknown gene.
- magnesium [cytosol] <=> magnesium [extracellular space]. magnesium transport in/out via permease (no H+), encoded by g.32397.CDS.2955 or g.32397.CDS.3708.
- ATP [cytosol] + H2O [cytosol] + Putrescine [extracellular space] => ADP [cytosol] + H+ [cytosol] + phosphate [cytosol] + Putrescine [cytosol]. Putrescine-ABC transport (EC 3.6.3.31), encoded by unknown gene and g.32397.CDS.3073 and g.32397.CDS.3298 and g.32397.CDS.3571 and g.32397.CDS.3338 and unknown genes.
- Putrescine [cytosol] => Putrescine [extracellular space]. putrescine excretion (cytosol to extracellular), no gene assigned.
- ATP [cytosol] + H2O [cytosol] + D-ribose [cytosol] => ADP [cytosol] + H+ [cytosol] + phosphate [cytosol] + D-ribose [extracellular space]. D-ribose transport out via ABC system, encoded by unknown genes and g.32397.CDS.2443 and unknown gene.
- ATP [cytosol] + H2O [cytosol] + D-ribose [extracellular space] => ADP [cytosol] + H+ [cytosol] + phosphate [cytosol] + D-ribose [cytosol]. D-ribose transport via ABC system (EC 3.6.3.17), encoded by unknown gene and g.32397.CDS.2443 and unknown genes.
- ATP [cytosol] + H2O [cytosol] + Spermidine [extracellular space] => ADP [cytosol] + H+ [cytosol] + phosphate [cytosol] + Spermidine [cytosol]. spermidine transport via ABC system (EC 3.6.3.31), encoded by unknown gene and g.32397.CDS.3073 and g.32397.CDS.3298 and g.32397.CDS.3571 and g.32397.CDS.3338 and unknown genes.
- Spermidine [cytosol] => Spermidine [extracellular space]. spermidine excretion (cytosol to extracellular), no gene assigned.

Subsystem: Transport, extracellular